Aminobenzoate degradation in Clostridioides difficile
Subsystem of 1496.897 (emmamglass/PATHGENN), a genome-scale metabolic model of Clostridioides difficile. It holds 4 reactions and 8 genes.
The model file names no subsystems; reactions are grouped by the subsystem or pathway that their identifiers have in BiGG, VMH, KEGG or MetaCyc, so a group may be only a fragment of its pathway.
Gene identifiers with a prefix, such as vei:Veis_0353, appear to be sequence matches in KEGG and can belong to other species.

reaction | equation | compartment | EC | gene rule | PMID
Acylamide aminohydrolase | Benzamide + H2O -> Benzoate + NH3 | cytosol | 3.5.1.4 | vei:Veis_0353 or fbt:D770_25305 or lagg:B0E33_10030 | -
Nitrile aminohydrolase | Cyanobenzene + 2 H2O <-> NH3 + Benzoate | cytosol | 3.5.5.1 | lrs:PX52LOC_04805 or cdf:CD630_28420 | -
4-Hydroxybenzoate Carboxy-Lyase (Phenol-Forming) | 4-Hydroxybenzoate + H+ -> Phenol + CO2 | cytosol | 4.1.1.61 | din:Selin_2041 | -
3-hydroxy-5-oxohexanoyl-CoA:acetate CoA-transferase | 3-Hydroxy-5-oxohexanoate + Acetyl-CoA <-> 3-Hydroxy-5-oxohexanoyl-CoA + Acetate | cytosol | 2.8.3.-, 2.8.3.8 | cdf:CD630_26780 or cdc:CD196_2518 | -

Genes: vei:Veis_0353, fbt:D770_25305, lagg:B0E33_10030, din:Selin_2041, lrs:PX52LOC_04805, cdf:CD630_28420, cdf:CD630_26780, cdc:CD196_2518